One subsystem of model (SysBioChalmers/EnzymeConstrained_humanModels), a genome-scale metabolic model of Homo sapiens: 1813 reactions and 329 genes (part 5 of 9).

- bilirubin [cytosol] + Na+ [cytosol] ⇌ bilirubin [endoplasmic reticulum] + Na+ [endoplasmic reticulum]. HMR_5004, encoded by CP. PMID 11023036, 1554704, 18021224, 4553030, 8725559.
- estrone 3-sulfate [extracellular] + HCO3- [cytosol] + S-glutathionyl-2-4-dinitrobenzene [cytosol] ⇌ estrone 3-sulfate [cytosol] + HCO3- [extracellular] + S-glutathionyl-2-4-dinitrobenzene [extracellular]. HMR_6131, encoded by SLCO1B1. PMID 14579113, 11076396.
- 3alpha,12alpha-dihydroxy-5beta-cholanate [cytosol] + HCO3- [extracellular] ⇌ HCO3- [cytosol] + 3alpha,12alpha-dihydroxy-5beta-cholanate [extracellular]. Transport of Deoxycholate, Antiport with Bicarbonate, no gene assigned. PMID 9334206.
- HCO3- [cytosol] + taurocholate [extracellular] → HCO3- [extracellular] + taurocholate [cytosol]. HMR_1878, encoded by SLCO4A1.
- HCO3- [extracellular] + taurodeoxycholate [cytosol] ⇌ HCO3- [cytosol] + taurodeoxycholate [extracellular]. Transport of Taurodeoxycholate, Antiport with Bicarbonate, no gene assigned. PMID 9334206.
- HCO3- [cytosol] + sulfate [extracellular] → HCO3- [extracellular] + sulfate [cytosol]. HMR_1914, encoded by SLC26A1 or SLC26A7 or SLC26A2. PMID 12759755.
- HCO3- [extracellular] + 5beta-cholestane-3alpha,7alpha,12alpha,24s,25-pentol [cytosol] ⇌ HCO3- [cytosol] + 5beta-cholestane-3alpha,7alpha,12alpha,24s,25-pentol [extracellular]. Transport of 5Beta-Cholestane-3Alpha, 7Alpha, 12Alpha, 24S, 25-Pentol, Atiport with Bicarbonate, no gene assigned. PMID 9334206.
- 2 HCO3- [cytosol] + sulfate [extracellular] → 2 HCO3- [extracellular] + sulfate [cytosol]. HMR_4946, encoded by SLC26A1 or SLC26A7 or SLC26A2. PMID 12759755.
- HCO3- [cytosol] + 12-Dehydrocholic acid; 12-Oxodeoxycholic acid; 12oxo-3alpha,7alpha-Dihydroxy-5beta-cholan-24-oic acid [extracellular] ⇌ HCO3- [extracellular] + 12-Dehydrocholic acid; 12-Oxodeoxycholic acid; 12oxo-3alpha,7alpha-Dihydroxy-5beta-cholan-24-oic acid [cytosol]. 12-Dehydrocholic acid transport via bicarbonate countertransport, encoded by SLC51A. PMID 25210150, 26579438.
- ATP [cytosol] + H2O [cytosol] + 12-Dehydrocholic acid; 12-Oxodeoxycholic acid; 12oxo-3alpha,7alpha-Dihydroxy-5beta-cholan-24-oic acid [cytosol] → ADP [cytosol] + H+ [cytosol] + Pi [cytosol] + 12-Dehydrocholic acid; 12-Oxodeoxycholic acid; 12oxo-3alpha,7alpha-Dihydroxy-5beta-cholan-24-oic acid [extracellular]. 12-Dehydrocholic acid ABC bile acid transporter, encoded by ABCC2 or ABCC3 or ABCC4. PMID 25210150, 26579438, 23506869.
- HCO3- [cytosol] + 3-Dehydrochenodeoxychollyc acid; 7oxo-3alpha-hydroxy-5beta-cholan-24-oic acid [extracellular] ⇌ HCO3- [extracellular] + 3-Dehydrochenodeoxychollyc acid; 7oxo-3alpha-hydroxy-5beta-cholan-24-oic acid [cytosol]. 3-Dehydrochenodeoxycholic acid transport via bicarbonate countertransport, encoded by SLC51A. PMID 25210150, 26579438.
- ATP [cytosol] + H2O [cytosol] + 3-Dehydrochenodeoxychollyc acid; 7oxo-3alpha-hydroxy-5beta-cholan-24-oic acid [cytosol] → ADP [cytosol] + H+ [cytosol] + Pi [cytosol] + 3-Dehydrochenodeoxychollyc acid; 7oxo-3alpha-hydroxy-5beta-cholan-24-oic acid [extracellular]. 3-Dehydrochenodeoxycholic acid ABC bile acid transporter, encoded by ABCC2 or ABCC3 or ABCC4. PMID 25210150, 26579438, 23506869.
- HCO3- [cytosol] + 3-Dehydrocholic acid; 3oxo-7alpha,12alpha-Dihydroxy-5beta-cholan-24-oic acid [extracellular] ⇌ HCO3- [extracellular] + 3-Dehydrocholic acid; 3oxo-7alpha,12alpha-Dihydroxy-5beta-cholan-24-oic acid [cytosol]. 3-Dehydrocholic acid  transport via bicarbonate countertransport, encoded by SLC51A. PMID 25210150, 26579438.
- ATP [cytosol] + H2O [cytosol] + 3-Dehydrocholic acid; 3oxo-7alpha,12alpha-Dihydroxy-5beta-cholan-24-oic acid [cytosol] → ADP [cytosol] + H+ [cytosol] + Pi [cytosol] + 3-Dehydrocholic acid; 3oxo-7alpha,12alpha-Dihydroxy-5beta-cholan-24-oic acid [extracellular]. 3-Dehydrocholic acid  ABC bile acid transporter, encoded by ABCC2 or ABCC3 or ABCC4. PMID 25210150, 26579438, 23506869.
- HCO3- [cytosol] + 3-dehydro-Deoxycholate [extracellular] ⇌ HCO3- [extracellular] + 3-dehydro-Deoxycholate [cytosol]. 3-dehydro-deoxycholic acid transport via bicarbonate countertransport, encoded by SLC51A. PMID 25210150, 26579438.
- ATP [cytosol] + H2O [cytosol] + 3-dehydro-Deoxycholate [cytosol] → ADP [cytosol] + H+ [cytosol] + Pi [cytosol] + 3-dehydro-Deoxycholate [extracellular]. 3-dehydro-deoxycholic acid ABC bile acid transporter, encoded by ABCC2 or ABCC3. PMID 25210150, 26579438.
- HCO3- [cytosol] + 3-dehydro-Lithocholate [extracellular] ⇌ HCO3- [extracellular] + 3-dehydro-Lithocholate [cytosol]. 3-dehydro-lithocholic acid transport via bicarbonate countertransport, encoded by SLC51A. PMID 25210150, 26579438.
- ATP [cytosol] + H2O [cytosol] + 3-dehydro-Lithocholate [cytosol] → ADP [cytosol] + H+ [cytosol] + Pi [cytosol] + 3-dehydro-Lithocholate [extracellular]. 3-dehydro-lithocholic acid ABC bile acid transporter, encoded by ABCC2 or ABCC3. PMID 25210150, 26579438.
- HCO3- [cytosol] + 7-Dehydrochenodeoxycholic acid; 7oxo-3alpha-hydroxy-5beta-cholan-24-oic acid [extracellular] ⇌ HCO3- [extracellular] + 7-Dehydrochenodeoxycholic acid; 7oxo-3alpha-hydroxy-5beta-cholan-24-oic acid [cytosol]. 7-Dehydrochenodeoxycholic acid transport via bicarbonate countertransport, encoded by SLC51A. PMID 25210150, 26579438.
- ATP [cytosol] + H2O [cytosol] + 7-Dehydrochenodeoxycholic acid; 7oxo-3alpha-hydroxy-5beta-cholan-24-oic acid [cytosol] → ADP [cytosol] + H+ [cytosol] + Pi [cytosol] + 7-Dehydrochenodeoxycholic acid; 7oxo-3alpha-hydroxy-5beta-cholan-24-oic acid [extracellular]. 7-Dehydrochenodeoxycholic acid ABC bile acid transporter, encoded by ABCC2 or ABCC3 or ABCC4. PMID 25210150, 26579438, 23506869.
- HCO3- [cytosol] + 7-Dehydrocholic acid; 7-Oxodeoxycholic acid; 7oxo-3alpha,12alpha-Dihydroxy-5beta-cholan-24-oic acid [extracellular] ⇌ HCO3- [extracellular] + 7-Dehydrocholic acid; 7-Oxodeoxycholic acid; 7oxo-3alpha,12alpha-Dihydroxy-5beta-cholan-24-oic acid [cytosol]. 7-Dehydrocholic acid transport via bicarbonate countertransport, encoded by SLC51A. PMID 25210150, 26579438.
- ATP [cytosol] + H2O [cytosol] + 7-Dehydrocholic acid; 7-Oxodeoxycholic acid; 7oxo-3alpha,12alpha-Dihydroxy-5beta-cholan-24-oic acid [cytosol] → ADP [cytosol] + H+ [cytosol] + Pi [cytosol] + 7-Dehydrocholic acid; 7-Oxodeoxycholic acid; 7oxo-3alpha,12alpha-Dihydroxy-5beta-cholan-24-oic acid [extracellular]. 7-Dehydrocholic acid ABC bile acid transporter, encoded by ABCC2 or ABCC3 or ABCC4. PMID 25210150, 26579438, 23506869.
- HCO3- [cytosol] + Cholic acid 3-sulfate [extracellular] ⇌ HCO3- [extracellular] + Cholic acid 3-sulfate [cytosol]. Cholic acid 3-sulfate transport via bicarbonate countertransport, encoded by SLCO1B3. PMID 19131563.
- ATP [cytosol] + H2O [cytosol] + Cholic acid 3-sulfate [cytosol] → ADP [cytosol] + H+ [cytosol] + Pi [cytosol] + Cholic acid 3-sulfate [extracellular]. Cholic acid 3-sulfate ABC bile acid transporter, encoded by ABCC2 or ABCC3 or ABCG2 or ABCC4. PMID 19131563, 25210150.
- HCO3- [cytosol] + Coprostanol [extracellular] ⇌ HCO3- [extracellular] + Coprostanol [cytosol]. Coprostanol transport via bicarbonate countertransport, encoded by SLC51A. PMID 25210150, 26579438.
- ATP [cytosol] + H2O [cytosol] + Coprostanol [cytosol] → ADP [cytosol] + H+ [cytosol] + Pi [cytosol] + Coprostanol [extracellular]. Coprostanol ABC bile acid transporter, encoded by ABCC2 or ABCC3 or ABCC4. PMID 25210150, 26579438, 23506869.
- HCO3- [cytosol] + Deoxycholic acid 3-sulfate [extracellular] ⇌ HCO3- [extracellular] + Deoxycholic acid 3-sulfate [cytosol]. Deoxycholic acid 3-sulfate transport via bicarbonate countertransport, encoded by SLCO1B3. PMID 19131563.
- ATP [cytosol] + H2O [cytosol] + Deoxycholic acid 3-sulfate [cytosol] → ADP [cytosol] + H+ [cytosol] + Pi [cytosol] + Deoxycholic acid 3-sulfate [extracellular]. Deoxycholic acid 3-sulfate ABC bile acid transporter, encoded by ABCC2 or ABCC3 or ABCG2 or ABCC4. PMID 19131563, 25210150.
- HCO3- [cytosol] + Glycocholic acid 3-sulfate [extracellular] ⇌ HCO3- [extracellular] + Glycocholic acid 3-sulfate [cytosol]. Glycocholic acid 3-sulfate transport via bicarbonate countertransport, encoded by SLCO1B3. PMID 19131563.
- ATP [cytosol] + H2O [cytosol] + Glycocholic acid 3-sulfate [cytosol] → ADP [cytosol] + H+ [cytosol] + Pi [cytosol] + Glycocholic acid 3-sulfate [extracellular]. Glycocholic acid 3-sulfate ABC bile acid transporter, encoded by ABCC2 or ABCC3 or ABCG2 or ABCC4. PMID 19131563, 25210150.
- HCO3- [cytosol] + Glycochenodeoxycholic acid 3-sulfate [extracellular] ⇌ HCO3- [extracellular] + Glycochenodeoxycholic acid 3-sulfate [cytosol]. Glycochenodeoxycholic acid 3-sulfate via bicarbonate countertransport, encoded by SLCO1B3. PMID 19131563.
- ATP [cytosol] + H2O [cytosol] + Glycochenodeoxycholic acid 3-sulfate [cytosol] → ADP [cytosol] + H+ [cytosol] + Pi [cytosol] + Glycochenodeoxycholic acid 3-sulfate [extracellular]. Glycochenodeoxycholic acid 3-sulfate ABC bile acid transporter, encoded by ABCC2 or ABCC3 or ABCG2 or ABCC4. PMID 19131563, 25210150.
- HCO3- [cytosol] + Glycodeoxycholic acid 3-sulfate [extracellular] ⇌ HCO3- [extracellular] + Glycodeoxycholic acid 3-sulfate [cytosol]. Glycodeoxycholic acid 3-sulfate via bicarbonate countertransport, encoded by SLCO1B3. PMID 19131563.
- ATP [cytosol] + H2O [cytosol] + Glycodeoxycholic acid 3-sulfate [cytosol] → ADP [cytosol] + H+ [cytosol] + Pi [cytosol] + Glycodeoxycholic acid 3-sulfate [extracellular]. Glycodeoxycholic acid 3-sulfate ABC bile acid transporter, encoded by ABCC2 or ABCC3 or ABCG2 or ABCC4. PMID 19131563, 25210150.
- HCO3- [cytosol] + Glycoursodeoxycholic acid 3-sulfate [extracellular] ⇌ HCO3- [extracellular] + Glycoursodeoxycholic acid 3-sulfate [cytosol]. Glycoursodeoxycholic acid 3-sulfate via bicarbonate countertransport, encoded by SLCO1B3. PMID 19131563.
- ATP [cytosol] + H2O [cytosol] + Glycoursodeoxycholic acid 3-sulfate [cytosol] → ADP [cytosol] + H+ [cytosol] + Pi [cytosol] + Glycoursodeoxycholic acid 3-sulfate [extracellular]. Glycoursodeoxycholic acid 3-sulfate ABC bile acid transporter, encoded by ABCC2 or ABCC3 or ABCG2 or ABCC4. PMID 19131563, 25210150.
- HCO3- [cytosol] + Hyocholic acid; gamma-Muricholate [extracellular] ⇌ HCO3- [extracellular] + Hyocholic acid; gamma-Muricholate [cytosol]. hyocholic acid transport via bicarbonate countertransport, encoded by SLC51A. PMID 25210150, 26579438.
- ATP [cytosol] + H2O [cytosol] + Hyocholic acid; gamma-Muricholate [cytosol] → ADP [cytosol] + H+ [cytosol] + Pi [cytosol] + Hyocholic acid; gamma-Muricholate [extracellular]. hyocholic acid ABC bile acid transporter, encoded by ABCC2 or ABCC3. PMID 25210150, 26579438.
- HCO3- [cytosol] + Isochenodeoxycholic acid; 3beta,7alpha-Dihydroxy-5beta-cholanic acid [extracellular] ⇌ HCO3- [extracellular] + Isochenodeoxycholic acid; 3beta,7alpha-Dihydroxy-5beta-cholanic acid [cytosol]. Isochenodeoxycholic acid transport via bicarbonate countertransport, encoded by SLC51A. PMID 25210150, 26579438.
- ATP [cytosol] + H2O [cytosol] + Isochenodeoxycholic acid; 3beta,7alpha-Dihydroxy-5beta-cholanic acid [cytosol] → ADP [cytosol] + H+ [cytosol] + Pi [cytosol] + Isochenodeoxycholic acid; 3beta,7alpha-Dihydroxy-5beta-cholanic acid [extracellular]. Isochenodeoxycholic acid ABC bile acid transporter, encoded by ABCC2 or ABCC3 or ABCC4. PMID 25210150, 26579438, 23506869.
- HCO3- [cytosol] + Isochenodeoxycholic acid; 3beta,7alpha,12alpha-Trihydroxy-5beta-cholanic acid [extracellular] ⇌ HCO3- [extracellular] + Isochenodeoxycholic acid; 3beta,7alpha,12alpha-Trihydroxy-5beta-cholanic acid [cytosol]. Isocholic acid transport via bicarbonate countertransport, encoded by SLC51A. PMID 25210150, 26579438.
- ATP [cytosol] + H2O [cytosol] + Isochenodeoxycholic acid; 3beta,7alpha,12alpha-Trihydroxy-5beta-cholanic acid [cytosol] → ADP [cytosol] + H+ [cytosol] + Pi [cytosol] + Isochenodeoxycholic acid; 3beta,7alpha,12alpha-Trihydroxy-5beta-cholanic acid [extracellular]. Isocholic acid ABC bile acid transporter, encoded by ABCC2 or ABCC3 or ABCC4. PMID 25210150, 26579438, 23506869.
- HCO3- [cytosol] + Lithocholic acid 3-sulfate [extracellular] ⇌ HCO3- [extracellular] + Lithocholic acid 3-sulfate [cytosol]. Lithocholic acid 3-sulfate transport via bicarbonate countertransport, encoded by SLCO1B3. PMID 19131563.
- ATP [cytosol] + H2O [cytosol] + Lithocholic acid 3-sulfate [cytosol] → ADP [cytosol] + H+ [cytosol] + Pi [cytosol] + Lithocholic acid 3-sulfate [extracellular]. Lithocholic acid 3-sulfate ABC bile acid transporter, encoded by ABCC2 or ABCC3 or ABCG2 or ABCC4. PMID 19131563, 25210150.
- HCO3- [cytosol] + Taurocholic acid 3-sulfate [extracellular] ⇌ HCO3- [extracellular] + Taurocholic acid 3-sulfate [cytosol]. Taurocholic acid 3-sulfate transport via bicarbonate countertransport, encoded by SLCO1B3. PMID 19131563.
- HCO3- [cytosol] + Taurochenodeoxycholic acid 3-sulfate [extracellular] ⇌ HCO3- [extracellular] + Taurochenodeoxycholic acid 3-sulfate [cytosol]. Taurochenodeoxycholic acid 3-sulfate transport via bicarbonate countertransport, encoded by SLCO1B3. PMID 19131563.
- HCO3- [cytosol] + Taurodeoxycholic acid 3-sulfate [extracellular] ⇌ HCO3- [extracellular] + Taurodeoxycholic acid 3-sulfate [cytosol]. Taurodeoxycholic acid 3-sulfate transport via bicarbonate countertransport, encoded by SLCO1B3. PMID 19131563.
- HCO3- [cytosol] + Taurohyocholic acid; N-(3alpha,6alpha,7alpha-Trihydroxy-5beta-cholan-24-oyl)taurine [extracellular] ⇌ HCO3- [extracellular] + Taurohyocholic acid; N-(3alpha,6alpha,7alpha-Trihydroxy-5beta-cholan-24-oyl)taurine [cytosol]. taurohyocholic acid transport via bicarbonate countertransport, encoded by SLC51A. PMID 25210150, 26579438.
- HCO3- [cytosol] + Tauroursodeoxycholic acid 3-sulfate [extracellular] ⇌ HCO3- [extracellular] + Tauroursodeoxycholic acid 3-sulfate [cytosol]. Tauroursodeoxycholic acid 3-sulfate transport via bicarbonate countertransport, encoded by SLCO1B3. PMID 19131563.
- HCO3- [cytosol] + Ursocholic acid; 3alpha,7beta,12alpha-Trihydroxy-5beta-cholan-24-oic acid; 3alpha,7beta,12alpha-Trihydroxy-5beta-cholanic acid; 7beta-Hydroxyisocholic acid; 7-Epicholic acid [extracellular] ⇌ HCO3- [extracellular] + Ursocholic acid; 3alpha,7beta,12alpha-Trihydroxy-5beta-cholan-24-oic acid; 3alpha,7beta,12alpha-Trihydroxy-5beta-cholanic acid; 7beta-Hydroxyisocholic acid; 7-Epicholic acid [cytosol]. Ursocholic acid transport via bicarbonate countertransport, encoded by SLC51A. PMID 25210150, 26579438.
- HCO3- [cytosol] + Ursodeoxycholic acid 3-sulfate [extracellular] ⇌ HCO3- [extracellular] + Ursodeoxycholic acid 3-sulfate [cytosol]. Ursodeoxycholic acid 3-sulfate transport via bicarbonate countertransport, encoded by SLCO1B3. PMID 19131563.
- HCO3- [cytosol] + ursodeoxycholate [extracellular] ⇌ HCO3- [extracellular] + ursodeoxycholate [cytosol]. Ursodeoxycholic acid transport via bicarbonate countertransport, encoded by SLC51A. PMID 25210150, 26579438.
- ATP [cytosol] + H2O [cytosol] + ursodeoxycholate [cytosol] → ADP [cytosol] + H+ [cytosol] + Pi [cytosol] + ursodeoxycholate [extracellular]. Transport of Bile Acid, Ursodeoxycholate, Active Transport, encoded by ABCC2 or ABCC3 or ABCC4. PMID 19498215.
- ATP [cytosol] + H2O [cytosol] + Ursodeoxycholic acid 3-sulfate [cytosol] → ADP [cytosol] + H+ [cytosol] + Pi [cytosol] + Ursodeoxycholic acid 3-sulfate [extracellular]. Ursodeoxycholic acid 3-sulfate ABC bile acid transporter, encoded by ABCC2 or ABCC3 or ABCG2 or ABCC4. PMID 19131563, 25210150.
- ATP [cytosol] + H2O [cytosol] + Ursocholic acid; 3alpha,7beta,12alpha-Trihydroxy-5beta-cholan-24-oic acid; 3alpha,7beta,12alpha-Trihydroxy-5beta-cholanic acid; 7beta-Hydroxyisocholic acid; 7-Epicholic acid [cytosol] → ADP [cytosol] + H+ [cytosol] + Pi [cytosol] + Ursocholic acid; 3alpha,7beta,12alpha-Trihydroxy-5beta-cholan-24-oic acid; 3alpha,7beta,12alpha-Trihydroxy-5beta-cholanic acid; 7beta-Hydroxyisocholic acid; 7-Epicholic acid [extracellular]. Ursocholic acid ABC bile acid transporter, encoded by ABCC2 or ABCC3 or ABCC4. PMID 25210150, 26579438, 23506869.
- ATP [cytosol] + H2O [cytosol] + Tauroursodeoxycholic acid 3-sulfate [cytosol] → ADP [cytosol] + H+ [cytosol] + Pi [cytosol] + Tauroursodeoxycholic acid 3-sulfate [extracellular]. Tauroursodeoxycholic acid 3-sulfate ABC bile acid transporter, encoded by ABCC2 or ABCC3 or ABCG2 or ABCC4. PMID 19131563, 25210150.
- ATP [cytosol] + H2O [cytosol] + Taurohyocholic acid; N-(3alpha,6alpha,7alpha-Trihydroxy-5beta-cholan-24-oyl)taurine [cytosol] → ADP [cytosol] + H+ [cytosol] + Pi [cytosol] + Taurohyocholic acid; N-(3alpha,6alpha,7alpha-Trihydroxy-5beta-cholan-24-oyl)taurine [extracellular]. taurohyocholic acid ABC bile acid transporter, encoded by ABCC2 or ABCC3. PMID 25210150, 26579438.
- ATP [cytosol] + H2O [cytosol] + Taurodeoxycholic acid 3-sulfate [cytosol] → ADP [cytosol] + H+ [cytosol] + Pi [cytosol] + Taurodeoxycholic acid 3-sulfate [extracellular]. Taurodeoxycholic acid 3-sulfate ABC bile acid transporter, encoded by ABCC2 or ABCC3 or ABCG2 or ABCC4. PMID 19131563, 25210150.
- ATP [cytosol] + H2O [cytosol] + Taurochenodeoxycholic acid 3-sulfate [cytosol] → ADP [cytosol] + H+ [cytosol] + Pi [cytosol] + Taurochenodeoxycholic acid 3-sulfate [extracellular]. Taurochenodeoxycholic acid 3-sulfate ABC bile acid transporter, encoded by ABCC2 or ABCC3 or ABCG2 or ABCC4. PMID 19131563, 25210150.
- ATP [cytosol] + H2O [cytosol] + Taurocholic acid 3-sulfate [cytosol] → ADP [cytosol] + H+ [cytosol] + Pi [cytosol] + Taurocholic acid 3-sulfate [extracellular]. Taurocholic acid 3-sulfate ABC bile acid transporter, encoded by ABCC2 or ABCC3 or ABCG2 or ABCC4. PMID 19131563, 25210150.
- chloride [extracellular] + 2 sulfate [cytosol] → chloride [cytosol] + 2 sulfate [extracellular]. HMR_6530, encoded by SLC26A6.
- oxalate [cytosol] + 2 sulfate [extracellular] → oxalate [extracellular] + 2 sulfate [cytosol]. HMR_8736, encoded by SLC26A6.
- 2 HCO3- [cytosol] + oxalate [extracellular] → 2 HCO3- [extracellular] + oxalate [cytosol]. HMR_7902, encoded by SLC26A1 or SLC26A2.
- 2 chloride [extracellular] + oxalate [cytosol] → 2 chloride [cytosol] + oxalate [extracellular]. HMR_6531, encoded by SLC26A6.
- oxalate [mitochondria] + Pi [cytosol] ⇌ oxalate [cytosol] + Pi [mitochondria]. HMR_6331, encoded by SLC25A10. PMID 14598172, 10585886, 4424886, 4441366, 5099217, 8329439.
- citrate [mitochondria] + oxalate [cytosol] ⇌ citrate [cytosol] + oxalate [mitochondria]. Mitochondrial Carrier (Mc) Tcdb:2.A.29.7.2, encoded by SLC25A1. PMID 14598172, 16919238, 17173541, 18406340, 8132483.
- citrate [mitochondria] + PEP [cytosol] ⇌ citrate [cytosol] + PEP [mitochondria]. HMR_4971, encoded by SLC25A1. PMID 14598172.
- citrate [cytosol] + isocitrate [mitochondria] ⇌ citrate [mitochondria] + isocitrate [cytosol]. HMR_4972, encoded by SLC25A1. PMID 14598172.
- citrate [mitochondria] + H+ [mitochondria] + malate [cytosol] → citrate [cytosol] + H+ [cytosol] + malate [mitochondria]. HMR 4964, encoded by SLC25A1. PMID 14598172, 18406340, 8132483, 16919238, 17173541.
- cis-aconitate [cytosol] + citrate [mitochondria] ⇌ cis-aconitate [mitochondria] + citrate [cytosol]. HMR_6276, encoded by SLC25A1. PMID 14598172.
- cis-aconitate [cytosol] + isocitrate [mitochondria] ⇌ cis-aconitate [mitochondria] + isocitrate [cytosol]. HMR_6277, encoded by SLC25A1. PMID 14598172.
- cis-aconitate [mitochondria] + PEP [cytosol] ⇌ cis-aconitate [cytosol] + PEP [mitochondria]. HMR_6298, encoded by SLC25A1. PMID 14598172.
- AKG [mitochondria] + cis-aconitate [cytosol] + H+ [cytosol] → AKG [cytosol] + cis-aconitate [mitochondria] + H+ [mitochondria]. HMR_6293, encoded by SLC25A1. PMID 14598172.
- AKG [cytosol] + Pi [mitochondria] ⇌ AKG [mitochondria] + Pi [cytosol]. HMR_6330, encoded by SLC25A10. PMID 14598172, 10585886, 4424886, 4441366, 5099217, 8329439.
- AKG [mitochondria] + H+ [cytosol] + isocitrate [cytosol] → AKG [cytosol] + H+ [mitochondria] + isocitrate [mitochondria]. HMR_6289, encoded by SLC25A1. PMID 14598172.
- AKG [cytosol] + GSH [mitochondria] ⇌ AKG [mitochondria] + GSH [cytosol]. HMR_6391, encoded by SLC25A11. PMID 15845418.
- AKG [cytosol] + isocitrate [mitochondria] ⇌ AKG [mitochondria] + isocitrate [cytosol]. Mitochondrial Carrier (Mc) Tcdb:2.A.29.7.2, encoded by SLC25A1. PMID 14598172, 16919238, 17173541, 18406340, 8132483.
- AKG [cytosol] + citrate [mitochondria] ⇌ AKG [mitochondria] + citrate [cytosol]. Mitochondrial Carrier (Mc) Tcdb:2.A.29.7.2, encoded by SLC25A1. PMID 14598172, 16919238, 17173541, 18406340, 8132483.
- AKG [cytosol] + cis-aconitate [mitochondria] ⇌ AKG [mitochondria] + cis-aconitate [cytosol]. Mitochondrial Carrier (Mc) Tcdb:2.A.29.7.2, encoded by SLC25A1. PMID 14598172, 16919238, 17173541, 18406340, 8132483.
- cis-aconitate [cytosol] + H+ [cytosol] + succinate [mitochondria] → cis-aconitate [mitochondria] + H+ [mitochondria] + succinate [cytosol]. HMR_6294, encoded by SLC25A1. PMID 14598172.
- cis-aconitate [mitochondria] + succinate [cytosol] ⇌ cis-aconitate [cytosol] + succinate [mitochondria]. Mitochondrial Carrier (Mc) Tcdb:2.A.29.7.2, encoded by SLC25A1. PMID 14598172, 16919238, 17173541, 18406340, 8132483.
- cis-aconitate [cytosol] + H+ [cytosol] + malate [mitochondria] → cis-aconitate [mitochondria] + H+ [mitochondria] + malate [cytosol]. HMR_6295, encoded by SLC25A1. PMID 14598172.
- cis-aconitate [mitochondria] + malate [cytosol] ⇌ cis-aconitate [cytosol] + malate [mitochondria]. Mitochondrial Carrier (Mc) Tcdb:2.A.29.7.2, encoded by SLC25A1. PMID 14598172, 16919238, 17173541, 18406340, 8132483.
- cis-aconitate [cytosol] + H+ [cytosol] + oxalate [mitochondria] → cis-aconitate [mitochondria] + H+ [mitochondria] + oxalate [cytosol]. HMR_6296, encoded by SLC25A1. PMID 14598172.
- cis-aconitate [mitochondria] + oxalate [cytosol] ⇌ cis-aconitate [cytosol] + oxalate [mitochondria]. Mitochondrial Carrier (Mc) Tcdb:2.A.29.7.2, encoded by SLC25A1. PMID 14598172, 16919238, 17173541, 18406340, 8132483.
- citrate [cytosol] + H+ [cytosol] + oxalate [mitochondria] → citrate [mitochondria] + H+ [mitochondria] + oxalate [cytosol]. HMR_6288, encoded by SLC25A1. PMID 14598172.
- citrate [cytosol] + malate [mitochondria] ⇌ citrate [mitochondria] + malate [cytosol]. Citrate Transport, Mitochondrial (EC 4.2.1.56), encoded by SLC25A1. PMID 14598172.
- citrate [cytosol] + succinate [mitochondria] ⇌ citrate [mitochondria] + succinate [cytosol]. Mitochondrial Carrier (Mc) Tcdb:2.A.29.7.2, encoded by SLC25A1. PMID 14598172, 16919238, 17173541, 18406340, 8132483.
- fumarate [cytosol] + succinate [mitochondria] ⇌ fumarate [mitochondria] + succinate [cytosol]. HMR_4854, encoded by SLC25A10. PMID 14598172, 17173541, 18406340, 10585886, 4424886, 4441366, 5099217, 8329439.
- fumarate [mitochondria] + Pi [cytosol] ⇌ fumarate [cytosol] + Pi [mitochondria]. HMR_3971, encoded by SLC25A10.
- fumarate [cytosol] + malate [mitochondria] ⇌ fumarate [mitochondria] + malate [cytosol]. HMR_4855, encoded by SLC25A11. PMID 14598172, 17173541, 18406340, 10585886, 4424886, 4441366, 5099217, 8329439.
- fumarate [cytosol] + thiosulfate [mitochondria] ⇌ fumarate [mitochondria] + thiosulfate [cytosol]. HMR_6521, encoded by SLC25A10.
- fumarate [cytosol] + sulfite [mitochondria] ⇌ fumarate [mitochondria] + sulfite [cytosol]. HMR_8741, encoded by SLC25A10.
- fumarate [cytosol] + sulfate [mitochondria] ⇌ fumarate [mitochondria] + sulfate [cytosol]. HMR_8742, encoded by SLC25A10.
- succinate [cytosol] + sulfate [mitochondria] ⇌ succinate [mitochondria] + sulfate [cytosol]. HMR_4863, encoded by SLC25A10. PMID 14598172, 10585886, 4424886, 4441366, 5099217, 8329439.
- Pi [cytosol] + succinate [mitochondria] ⇌ Pi [mitochondria] + succinate [cytosol]. HMR_4862, encoded by SLC25A10. PMID 14598172, 10585886, 4424886, 4441366, 5099217, 8329439.
- succinate [cytosol] + sulfite [mitochondria] ⇌ succinate [mitochondria] + sulfite [cytosol]. HMR_4864, encoded by SLC25A10. PMID 14598172, 10585886, 4424886, 4441366, 5099217, 8329439.
- citrate [cytosol] + H+ [cytosol] + succinate [mitochondria] → citrate [mitochondria] + H+ [mitochondria] + succinate [cytosol]. HMR_6287, encoded by SLC25A1. PMID 14598172.
- isocitrate [mitochondria] + succinate [cytosol] ⇌ isocitrate [cytosol] + succinate [mitochondria]. Mitochondrial Carrier (Mc) Tcdb:2.A.29.7.2, encoded by SLC25A1. PMID 14598172, 16919238, 17173541, 18406340, 8132483.
- H+ [cytosol] + isocitrate [cytosol] + succinate [mitochondria] → H+ [mitochondria] + isocitrate [mitochondria] + succinate [cytosol]. HMR_6290, encoded by SLC25A1. PMID 14598172.
- isocitrate [mitochondria] + PEP [cytosol] ⇌ isocitrate [cytosol] + PEP [mitochondria]. HMR_6297, encoded by SLC25A1. PMID 14598172.
- H+ [cytosol] + isocitrate [cytosol] + malate [mitochondria] → H+ [mitochondria] + isocitrate [mitochondria] + malate [cytosol]. HMR_6291, encoded by SLC25A1. PMID 14598172.
- isocitrate [mitochondria] + malate [cytosol] ⇌ isocitrate [cytosol] + malate [mitochondria]. Mitochondrial Carrier (Mc) Tcdb:2.A.29.7.2, encoded by SLC25A1. PMID 14598172, 16919238, 17173541, 18406340, 8132483.
- H+ [cytosol] + isocitrate [cytosol] + oxalate [mitochondria] → H+ [mitochondria] + isocitrate [mitochondria] + oxalate [cytosol]. HMR_6292, encoded by SLC25A1. PMID 14598172.
- isocitrate [mitochondria] + oxalate [cytosol] ⇌ isocitrate [cytosol] + oxalate [mitochondria]. Mitochondrial Carrier (Mc) Tcdb:2.A.29.7.2, encoded by SLC25A1. PMID 14598172, 16919238, 17173541, 18406340, 8132483.
- isocitrate [cytosol] ⇌ isocitrate [peroxisome]. HMR_6986, no gene assigned.
- AKG [cytosol] + isocitrate [peroxisome] → AKG [peroxisome] + isocitrate [cytosol]. HMR_0713, encoded by HIF1A. PMID 16919238, 14598172, 18406340, 8132483, 17173541.
- malate [mitochondria] + Pi [cytosol] ⇌ malate [cytosol] + Pi [mitochondria]. HMR_4865, encoded by SLC25A10. PMID 14598172, 10585886, 4424886, 4441366, 5099217, 8329439.
- malate [cytosol] + sulfate [mitochondria] ⇌ malate [mitochondria] + sulfate [cytosol]. HMR_4867, encoded by SLC25A10. PMID 14598172, 10585886, 4424886, 4441366, 5099217, 8329439.
- malate [cytosol] + sulfite [mitochondria] ⇌ malate [mitochondria] + sulfite [cytosol]. HMR_4868, encoded by SLC25A10. PMID 14598172, 10585886, 4424886, 4441366, 5099217, 8329439.
- malate [cytosol] + thiosulfate [mitochondria] ⇌ malate [mitochondria] + thiosulfate [cytosol]. HMR_6522, encoded by SLC25A10.
- 2 ferricytochrome C [mitochondria] + H2O [cytosol] + sulfite [cytosol] → 2 ferrocytochrome C [mitochondria] + 2 H+ [cytosol] + sulfate [cytosol]. HMR_4184 (EC 1.8.2.1), encoded by SUOX. PMID 17459792.
- malonate [cytosol] + sulfate [mitochondria] ⇌ malonate [mitochondria] + sulfate [cytosol]. HMR_4871, encoded by SLC25A10. PMID 14598172, 10585886, 4424886, 4441366, 5099217, 8329439.
- malonate [mitochondria] + Pi [cytosol] ⇌ malonate [cytosol] + Pi [mitochondria]. HMR_4870, encoded by SLC25A10. PMID 14598172, 10585886, 4424886, 4441366, 5099217, 8329439.
- malonate [cytosol] + sulfite [mitochondria] ⇌ malonate [mitochondria] + sulfite [cytosol]. HMR_4872, encoded by SLC25A10. PMID 14598172, 10585886, 4424886, 4441366, 5099217, 8329439.
- sulfate [cytosol] + quinolinate [extracellular] ⇌ quinolinate [cytosol] + sulfate [extracellular]. Transport of Quinolinic Acid, encoded by SLC22A6.
- 2 H+ [extracellular] + sulfate [extracellular] → 2 H+ [cytosol] + sulfate [cytosol]. HMR_9590, encoded by SLC26A1 or SLC26A2.
- ATP [cytosol] + GSH [cytosol] + H2O [cytosol] → ADP [cytosol] + GSH [extracellular] + Pi [cytosol]. HMR_5442, encoded by ABCC5.
- GSH [cytosol] + Pi [mitochondria] ⇌ GSH [mitochondria] + Pi [cytosol]. HMR_4940, encoded by SLC25A10. PMID 15845418, 16600197, 9639574.
- ATP [cytosol] + GSH [cytosol] + H2O [cytosol] → ADP [cytosol] + GSH [extracellular] + H+ [cytosol] + Pi [cytosol]. ATP-Binding Cassette (ABC) Tcdb:3.A.1.208.15 (EC 2.3.1.86), encoded by ABCC5. PMID 16858612.
- HCO3- [cytosol] + Na+ [cytosol] → HCO3- [extracellular] + Na+ [extracellular]. HMR_5432, encoded by SLC4A7.
- HCO3- [cytosol] + 2 Na+ [cytosol] → HCO3- [extracellular] + 2 Na+ [extracellular]. HMR_5448, encoded by SLC4A4. PMID 14722772.
- HCO3- [cytosol] + thyroxine [extracellular] → HCO3- [extracellular] + thyroxine [cytosol]. HMR_6096, encoded by SLCO4A1.
- thyroxine [cytosol] ⇌ thyroxine [extracellular]. HMR_6055, encoded by SLCO4A1 or SLC16A2 or SLCO3A1. PMID 12883891, 12856180, 11023036, 1554704, 18021224, 4553030, 793184, 8725559, 8781017, 12739169.
- HCO3- [cytosol] + triiodothyronine [extracellular] → HCO3- [extracellular] + triiodothyronine [cytosol]. HMR_6098, encoded by SLCO4A1.
- triiodothyronine [cytosol] ⇌ triiodothyronine [extracellular]. HMR_6056, encoded by SLC16A2. PMID 12883891, 12856180, 11023036, 1554704, 18021224, 4553030, 793184, 8725559, 8781017, 12739169.
- triiodothyronine [cytosol] ⇌ triiodothyronine [endoplasmic reticulum]. HMR_6797, no gene assigned.
- HCO3- [cytosol] + prostaglandin E2 [extracellular] → HCO3- [extracellular] + prostaglandin E2 [cytosol]. HMR_6101, encoded by SLCO4A1 or SLCO3A1.
- ATP [cytosol] + H2O [cytosol] + prostaglandin E2 [cytosol] → ADP [cytosol] + Pi [cytosol] + prostaglandin E2 [extracellular]. HMR_8935, encoded by ABCC4.
- prostaglandin E2 [extracellular] → prostaglandin E2 [cytosol]. HMR_6246, encoded by SLCO3A1. PMID 12883891, 12856180, 11023036, 1554704, 18021224, 4553030, 793184, 8725559, 8781017, 12739169.
- ATP [cytosol] + H2O [cytosol] + prostaglandin E2 [cytosol] → ADP [cytosol] + H+ [cytosol] + Pi [cytosol] + prostaglandin E2 [extracellular]. Prostaglandine E2 Transport (ATP-Dependent), encoded by ABCC4. PMID 11447229, 12637526, 12835412.
- estrone 3-sulfate [extracellular] + HCO3- [cytosol] → estrone 3-sulfate [cytosol] + HCO3- [extracellular]. HMR_6129, encoded by SLCO4A1 or SLCO3A1.
- 2 chloride [extracellular] + HCO3- [cytosol] → 2 chloride [cytosol] + HCO3- [extracellular]. HMR_6532, encoded by SLC26A6.
- chloride [extracellular] + 2 HCO3- [cytosol] → chloride [cytosol] + 2 HCO3- [extracellular]. HMR_6534, encoded by SLC26A7 or SLC26A2.
- estradiol-17beta 3-glucuronide [extracellular] + HCO3- [cytosol] → estradiol-17beta 3-glucuronide [cytosol] + HCO3- [extracellular]. HMR_7651, encoded by SLCO4A1.
- ATP [cytosol] + estradiol-17beta 3-glucuronide [cytosol] + H2O [cytosol] → ADP [cytosol] + estradiol-17beta 3-glucuronide [extracellular] + Pi [cytosol]. HMR_7650, encoded by ABCC4.
- estradiol-17beta 3-glucuronide [cytosol] ⇌ estradiol-17beta 3-glucuronide [endoplasmic reticulum]. HMR_7649, encoded by SLCO4A1.
- ATP [cytosol] + estradiol-17beta 3-glucuronide [cytosol] + H2O [cytosol] → ADP [cytosol] + estradiol-17beta 3-glucuronide [extracellular] + H+ [cytosol] + Pi [cytosol]. 17-Beta-D-Glucuronide Transport (ATP-Dependent), encoded by ABCC4. PMID 11447229, 12637526, 12835412.
- 2 HCO3- [cytosol] + Na+ [cytosol] → 2 HCO3- [extracellular] + Na+ [extracellular]. HMR_8076, encoded by SLC4A7 or SLC4A4.
- 3 HCO3- [cytosol] + Na+ [cytosol] → 3 HCO3- [extracellular] + Na+ [extracellular]. HMR_8077, encoded by SLC4A7 or SLC4A4.
- glutathionyl-leukotriene C4 [cytosol] + HCO3- [cytosol] + Chenodeoxycholate [extracellular] → glutathionyl-leukotriene C4 [extracellular] + HCO3- [extracellular] + Chenodeoxycholate [cytosol]. Resistance-Nodulation-Cell Division (Rnd) Tcdb:2.A.60.1.14, encoded by SLCO1A2. PMID 11076394, 11076396, 14579113.
- ATP [cytosol] + H2O [cytosol] + taurocholate [cytosol] → ADP [cytosol] + H+ [cytosol] + Pi [cytosol] + taurocholate [extracellular]. ABC Bile Acid Transporter, encoded by ABCC3. PMID 9738950, 9806540, 9813153.
- ATP [cytosol] + H2O [cytosol] + sulfotaurolithocholate [cytosol] → ADP [cytosol] + Pi [cytosol] + sulfotaurolithocholate [extracellular]. HMR_6392, encoded by ABCC1. PMID 17404808.
- ATP [cytosol] + H2O [cytosol] + sulfotaurolithocholate [cytosol] → ADP [cytosol] + H+ [cytosol] + Pi [cytosol] + sulfotaurolithocholate [extracellular]. ATP-Binding Cassette (ABC) Tcdb:3.A.1.208.8, encoded by ABCC1. PMID 17404808.
- ATP [cytosol] + H2O [cytosol] + lithocholate [cytosol] → ADP [cytosol] + H+ [cytosol] + lithocholate [extracellular] + Pi [cytosol]. Transport of Lithocholate, Active Transport (EC 6.3.2.11), encoded by ABCC3. PMID 19498215.
- 2 chloride [extracellular] + Na+ [extracellular] + NH4+ [extracellular] → 2 chloride [cytosol] + Na+ [cytosol] + NH4+ [cytosol]. HMR_6526, encoded by SLC12A2.
- chloride [extracellular] + NH4+ [extracellular] → chloride [cytosol] + NH4+ [cytosol]. HMR_6527, encoded by SLC12A7 or SLC12A4 or SLC12A6.
- 2 chloride [extracellular] + hydroxide [cytosol] → 2 chloride [cytosol] + hydroxide [extracellular]. HMR_6533, encoded by SLC26A6.
- 5-formyl-THF [cytosol] + hydroxide [extracellular] ⇌ 5-formyl-THF [extracellular] + hydroxide [cytosol]. HMR_7682, encoded by SLC19A1. PMID 9602167.
- 5-formyl-THF [extracellular] + H2O [cytosol] ⇌ 5-formyl-THF [cytosol] + H2O [extracellular]. 5-Formyltetrahydrofolate Transport via Anion Exchange, encoded by SLC19A1. PMID 11375437, 14770311.
- 5-methyl-THF [cytosol] + hydroxide [extracellular] ⇌ 5-methyl-THF [extracellular] + hydroxide [cytosol]. HMR_7683, encoded by SLC19A1. PMID 9602167.
- 5-methyl-THF [cytosol] ⇌ 5-methyl-THF [extracellular]. HMR_3916, encoded by FOLR1.
- 5-methyl-THF [extracellular] + H2O [cytosol] ⇌ 5-methyl-THF [cytosol] + H2O [extracellular]. 5-Methyltetrahydrofolate Transport via Anion Exchange, encoded by SLC19A1. PMID 11375437, 14770311.
- folate [cytosol] + hydroxide [extracellular] ⇌ folate [extracellular] + hydroxide [cytosol]. HMR_7684, encoded by SLC19A1. PMID 9602167.
- folate [extracellular] → folate [cytosol]. HMR_5007, encoded by FOLR1. PMID 14739191, 14977409, 14998787, 16109384, 16171773, 16750224.
- folate [cytosol] → folate [mitochondria]. HMR_5006, no gene assigned. PMID 14739191, 14977409, 14998787, 16109384, 16171773, 16750224.
- folate [extracellular] + H2O [cytosol] ⇌ folate [cytosol] + H2O [extracellular]. Folate Transport via Anion Antiport (EC 3.1.3.11), encoded by SLC19A1. PMID 11375437, 14770311.
- ATP [cytosol] + folate [cytosol] + H2O [cytosol] → ADP [cytosol] + folate [extracellular] + H+ [cytosol] + Pi [cytosol]. Folate Transport by ABCa11, encoded by ABCC2 or ABCC1 or ABCC5 or ABCG2 or ABCC4.
- folate [extracellular] + H+ [extracellular] → folate [cytosol] + H+ [cytosol]. Transport of Folate, encoded by SLC46A1. PMID 19762432.
- hydroxide [extracellular] + THF [cytosol] ⇌ hydroxide [cytosol] + THF [extracellular]. HMR_7685, encoded by SLC19A1. PMID 9602167.
- hydroxide [cytosol] + thiamin-P [extracellular] ⇌ hydroxide [extracellular] + thiamin-P [cytosol]. HMR_7686, encoded by SLC19A1. PMID 9602167.
- 3 hydroxide [extracellular] + thiamin-PPP [cytosol] → 3 hydroxide [cytosol] + thiamin-PPP [extracellular]. HMR_7687, encoded by SLC19A1. PMID 9602167.
- 20alpha-hydroxy-4-pregnen-3-one [extracellular] + hydroxide [cytosol] ⇌ 20alpha-hydroxy-4-pregnen-3-one [cytosol] + hydroxide [extracellular]. Hydroxyprogesterone Transport, Antiport, encoded by SLC19A1. PMID 17687501.
- hydroxide [cytosol] + 5,10-methylene-THF [extracellular] ⇌ 5,10-methylene-THF [cytosol] + hydroxide [extracellular]. Transport by Rfc into Extracellular Space, encoded by SLC19A1. PMID 12852262.
- 5,10-methylene-THF [cytosol] + ATP [cytosol] + H2O [cytosol] → ADP [cytosol] + H+ [cytosol] + Pi [cytosol] + 5,10-methylene-THF [extracellular]. Transport by ABCa11 into Extracellular Space, encoded by ABCC2 or ABCC1 or ABCC5 or ABCG2 or ABCC4. PMID 21568705.
- H+ [extracellular] + 5,10-methylene-THF [extracellular] → 5,10-methylene-THF [cytosol] + H+ [cytosol]. Transport by Pcet into Extracellular Space, encoded by SLC46A1. PMID 24653705, 23609145.
- 5,10-methylene-THF [cytosol] ⇌ 5,10-methylene-THF [mitochondria]. HMR_3950, no gene assigned.
- 5,10-methylene-THF [extracellular] → 5,10-methylene-THF [cytosol]. Transport by Folr into Extracellular Space (EC 3.6.3.44), encoded by FOLR1. PMID 21568705.
- H2O [cytosol] + thiamin-P [extracellular] ⇌ H2O [extracellular] + thiamin-P [cytosol]. Thiamine Monophosphate Transport in via Anion Antiport, encoded by SLC19A1. PMID 10542220, 14770311.
- H2O [cytosol] + THF [extracellular] ⇌ H2O [extracellular] + THF [cytosol]. Tetrahydrofolate Transport via Anion Antiport, encoded by SLC19A1. PMID 11375437, 14770311.
- beta-alanine [extracellular] + chloride [extracellular] + 2 Na+ [extracellular] → beta-alanine [cytosol] + chloride [cytosol] + 2 Na+ [cytosol]. HMR_9601, encoded by SLC6A6 or SLC6A9 or SLC6A14.
- 2 chloride [extracellular] + H2O [cytosol] → 2 chloride [cytosol] + H2O [extracellular]. Chloride Transport via Hydroxide Antiport (2:1) (EC 2.7.3.2), encoded by SLC26A6. PMID 12759755.

Subsystem: Transport reactions